One subsystem of AGORA2 Streptococcus mutans T4, a genome-scale metabolic model of Streptococcus mutans T4, version 2.01: 27 reactions and 21 genes.

reaction | equation | compartment | EC | gene rule | PMID
acyl-CoA dehydrogenase (Isobutiryl-CoA) | 2 isobutyryl-CoA(4-) + O2 → 2 2-Methylprop-2-enoyl-CoA + 2 H2O | cytosol | 1.3.8.1 | SMU63_RS04135 | -
dihydroxy-acid dehydratase (2,3-dihydroxy-3-methylbutanoate) | (R)-2,3-Dihydroxy-3-methylbutanoate → 3-methyl-2-oxobutanoate + H2O | cytosol | 4.2.1.9 | 857132.3.317.peg | -
3-methyl-2-oxobutanoate synthase | 3-Carboxy-3-hydroxy-4-methylpentanoate + CoA + H+ ⇌ 3-methyl-2-oxobutanoate + Acetyl-CoA + H2O | cytosol | 2.3.3.13, 4.1.3.12 | 857132.3.530.peg | -
Valine Transaminase | 2-Oxoglutarate + L-valine ⇌ 3-methyl-2-oxobutanoate + L-glutamate | cytosol | 2.6.1.42, 2.6.1.6 | 857132.3.1517_18.peg | -
Isoleucine Transaminase | 2-Oxoglutarate + L-isoleucine ⇌ 3-methyl-2-oxopentanoate + L-glutamate | cytosol | 2.6.1.42 | 857132.3.1517_18.peg | -
2-oxoisovalerate dehydrogenase (acylating; 3-methyl-2-oxopentanoate) | 3-methyl-2-oxopentanoate + CoA + NAD+ → 2-methylbutanoyl-CoA(4-) + CO2 + NADH | cytosol | 1.2.1.25 | - | -
(S)-2-methylbutanoyl-CoA:oxygen 2,3-oxidoreductase | 2 2-methylbutanoyl-CoA(4-) + O2 → 2 2-methylcrotonoyl-CoA(4-) + 2 H2O | cytosol | 1.3.8.1 | SMU63_RS04135 | -
Leucine Transaminase | 2-Oxoglutarate + L-leucine ⇌ 4-methyl-2-oxopentanoate + L-glutamate | cytosol | 2.6.1.42, 2.6.1.6, 2.6.1.67 | 857132.3.1517_18.peg | -
2-oxoisovalerate dehydrogenase (acylating; 4-methyl-2-oxopentaoate) | 4-methyl-2-oxopentanoate + CoA + NAD+ ⇌ CO2 + Isovaleryl-CoA + NADH | cytosol | 1.2.1.25 | - | -
(2R,3S)-3-methylmalate:NAD+ oxidoreductase | D-erythro-3-Methylmalate + NAD+ → 2-Oxobutanoate + CO2 + NADH | cytosol | - | 857132.3.531.peg | -
(S)-2-Aceto-2-hydroxybutanoate pyruvate-lyase (carboxylating) | 2-Oxobutanoate + Hydroxy ethyl Thiamin diphosphate ⇌ (S)-2-Aceto-2-hydroxybutanoate + Thiamine diphosphate | cytosol | 2.2.1.6 | 857132.3.1148_7.peg or 857132.3.1149_6.peg | -
(S)-2-Aceto-2-hydroxybutanoate isomerase | (S)-2-Aceto-2-hydroxybutanoate ⇌ (R)-3-Hydroxy-3-methyl-2-oxopentanoate | cytosol | 1.1.1.86, 5.4.99.3 | (SMU63_RS03845 or ilvC) or (ilvC or SMU63_RS03845) | -
(R)-2,3-Dihydroxy-3-methylpentanoate:NADP+ oxidoreductase | (R)-2,3-Dihydroxy-3-methylpentanoate + NADP+ ⇌ (R)-3-Hydroxy-3-methyl-2-oxopentanoate + H+ + NADPH | cytosol | 1.1.1.86 | (ilvC or SMU63_RS03845) or (ilvC or SMU63_RS03845) | -
ketol-acid reductoisomerase (2-Acetolactate) | (S)-2-Aceto-2-hydroxybutanoate + H+ + NADPH ⇌ (R)-2,3-Dihydroxy-3-methylpentanoate + NADP+ | cytosol | 1.1.1.86 | 857132.3.1147.peg | -
Dihydroxy-acid dehydratase (2,3-dihydroxy-3-methylpentanoate) | (R)-2,3-Dihydroxy-3-methylpentanoate → 3-methyl-2-oxopentanoate + H2O | cytosol | 4.2.1.9 | 857132.3.317.peg | -
pyruvatethiamin diphosphate acetaldehydetransferase | H+ + Pyruvate + Thiamine diphosphate → CO2 + Hydroxy ethyl Thiamin diphosphate | cytosol | 2.2.1.6 | ((ilvN or SMU63_RS03840) and SMU63_RS03835) or SMU63_RS02885 or (SMU63_RS02755 and SMU63_RS02750) or (I6L88_RS07820 or WP_002272000.1) | -
2-Acetolactate pyruvate-lyase (carboxylating) | (S)-2-Acetolactate + Thiamine diphosphate ⇌ Hydroxy ethyl Thiamin diphosphate + Pyruvate | cytosol | 2.2.1.6 | 857132.3.1148_7.peg or 857132.3.1149_6.peg | -
acetolactate synthase | H+ + 2 Pyruvate → (S)-2-Acetolactate + CO2 | cytosol | 2.2.1.6 | I6L88_RS07820 or WP_002272000.1 | -
(S)-2-Acetolactate isomerase | (S)-2-Acetolactate ⇌ 2-Oxo-3-hydroxyisovalerate | cytosol | 5.4.99.3, 1.1.1.86 | 857132.3.1147.peg | -
ketol-acid reductoisomerase (2,3-dihydroxy-3-methylbutanoate) | (R)-2,3-Dihydroxy-3-methylbutanoate + NADP+ ⇌ 2-Oxo-3-hydroxyisovalerate + H+ + NADPH | cytosol | 1.1.1.86 | 857132.3.1147.peg | -
ketol-acid reductoisomerase (2,3-dihydroxy-3-methylbutanoate) | (R)-2,3-Dihydroxy-3-methylbutanoate + NADP+ ⇌ (S)-2-Acetolactate + H+ + NADPH | cytosol | 1.1.1.86 | 857132.3.1147.peg | -
Lipoamide synthase | S-Acetyldihydrolipoamide + Thiamine diphosphate → Hydroxy ethyl Thiamin diphosphate + lipoamide | cytosol | 1.2.4.1 | SMU63_RS02750 and SMU63_RS02755 | -
3-isopropylmalate dehydrogenase (EC 1.1.1.85) | 3-Carboxy-2-hydroxy-4-methylpentanoate + NAD+ ⇌ 3-Carboxy-4-methyl-2-oxopentanoate + H+ + NADH | cytosol | 1.1.1.85 | 857132.3.531.peg | -
2-Oxo-4-methyl-3-carboxypentanoate decarboxylation | 3-Carboxy-4-methyl-2-oxopentanoate + H+ → 4-methyl-2-oxopentanoate + CO2 | cytosol | 1.1.1.85 | - | -
3-isopropylmalate dehydratase | 3-Carboxy-2-hydroxy-4-methylpentanoate ⇌ 2-Isopropylmaleate + H2O | cytosol | 4.2.1.33 | 857132.3.532_15.peg or 857132.3.533_16.peg | -
2-isopropylmalate hydratase | 2-Isopropylmaleate + H2O ⇌ 3-Carboxy-3-hydroxy-4-methylpentanoate | cytosol | 4.2.1.33 | 857132.3.532_15.peg or 857132.3.533_16.peg | -
(2R,3S)-2-methylmalyl-CoA hydro-lyase (2-methylfumaryl-CoA-forming) | L-erythro-3-Methylmalyl-CoA ⇌ H2O + H+ + Mesaconyl-CoA | cytosol | - | WP_002266868.1 | -

Genes: ilvC, SMU63_RS03845, 857132.3.530.peg, 857132.3.1148_7.peg, 857132.3.1149_6.peg, I6L88_RS07820, WP_002272000.1, ilvN, SMU63_RS03840, SMU63_RS03835, SMU63_RS02885, SMU63_RS02755, SMU63_RS02750, SMU63_RS04135, 857132.3.1147.peg, 857132.3.317.peg, 857132.3.1517_18.peg, 857132.3.531.peg, 857132.3.532_15.peg, 857132.3.533_16.peg, WP_002266868.1

Subsystem: Valine, leucine, and isoleucine metabolism